One subsystem of LPL_RA8 (Devlin-Moyer/macaw), a genome-scale metabolic model of Lactiplantibacillus plantarum WCFS1: 6 reactions and 6 genes.

1. phosphoribosylanthranilate isomerase, EC 5.3.1.24
   N-(5-phosphoribosyl)-anthranilate => 1-(o-carboxyphenylamino)-1'-deoxyribulose 5'-phosphate  (system)
   Genes: lp_1656

2. indole-3-glycerol phosphate synthase, EC 4.1.1.48
   1-(o-carboxyphenylamino)-1'-deoxyribulose 5'-phosphate + H+ => CO2 + (1S,2R)-1-C-(indol-3-yl)glycerol 3-phosphate + H2O  (system)
   Genes: lp_1655

3. ;indole-3-glycerol phosphate lyase;indoleglycerol phosphate aldolase;Indole-3-glycerol phosphate lyase, EC 4.1.2.8
   (1S,2R)-1-C-(indol-3-yl)glycerol 3-phosphate <=> D-glyceraldehyde 3-phosphate + indole  (system)
   Genes: lp_1658

4. tryptophan synthase;tryptophan synthase beta subunit dimer, EC 4.2.1.122
   indole + L-serine => L-tryptophan + H2O  (system)
   Genes: lp_1657

5. anthranilate phosphoribosyltransferase;anthranilate phosphoribosyl transferase, EC 2.4.2.18
   N-(5-phosphoribosyl)-anthranilate + diphosphate <=> anthranilate + 5-phospho-alpha-D-ribose 1-diphosphate  (system)
   Genes: lp_1654

6. anthranilate synthase, EC 4.1.3.27
   chorismate + L-glutamine <=> anthranilate + L-glutamate + H+ + pyruvate  (system)
   Genes: lp_1652 or lp_1654

Subsystem: L-tryptophan biosynthesis